Reactions with no subsystem in an organism or community that the file does not name
Subsystem of MegaModel for ASV00362;seqs=60408;samples=206 from 1 members (ModelSEED/MicrobiomeNotebooks), a genome-scale metabolic model of an organism or community that the file does not name. It holds 13 reactions and 14 genes.

reaction | equation | compartment | EC | gene rule | PMID
apolipoprotein N acyl transferase | 2,3,4,5-Tetrahydrodipicolinate + Acetyl-CoA + H2O ⇌ N Acetyl L 2 amino 6 oxopimelate + CoA | cytosol | 2.3.1.- | Guyana_massiliensis_LF_3.RAST.CDS.599 | -
4-carboxymuconolactone decarboxylase | 2-Carboxy-2,5-dihydro-5-oxofuran-2-acetate + H+ → 5-Oxo-4,5-dihydrofuran-2-acetate + CO2 | cytosol | 4.1.1.44 | Guyana_massiliensis_LF_3.RAST.CDS.155 | -
Stearoyl-glycerol-3-phosphate O-acyltransferase | Glycerol 3-phosphate + Stearoyl-CoA (n-C18:0CoA) → 1-octadecanoyl-sn-glycerol 3-phosphate + CoA | cytosol | - | Guyana_massiliensis_LF_3.RAST.CDS.1685 and Guyana_massiliensis_LF_3.RAST.CDS.1462 | -
L-Serine Ammonia-Lyase Ec:4.3.1.17 | L-serine → Ammonium + Pyruvate | cytosol | 4.3.1.17 | Guyana_massiliensis_LF_3.RAST.CDS.680 and Guyana_massiliensis_LF_3.RAST.CDS.680 | -
L-Asparagine Amidohydrolase / Cyanoamino Acid Metabolism / Nitrogen Metabolism Ec:3.5.1.1 Ec:3.5.1.38 | L-asparagine + H2O → L-aspartate + Ammonium | cytosol | 3.5.1.38 | Guyana_massiliensis_LF_3.RAST.CDS.1906 | -
bio1 | 0.00793966 10-Formyltetrahydrofolate + 0.00793966 2-Demethylmenaquinone 8 + 0.00793966 5-Methyltetrahydrofolate + 0.00793966 acyl carrier protein + 0.00180606 Peptidoglycan polymer (n subunits) + 0.00793966 Adenosylcobalamin + 0.00180606 Anteisoheptadecanoyllipoteichoic acid (n=24), linked, unsubstituted + 0.00180606 Anteisoheptadecanoyllipoteichoic acid (n=24), linked, N-acetyl-D-glucosamine + 0.00180606 Anteisoheptadecanoyllipoteichoic acid (n=24), linked, D-alanine substituted + 0.00180606 Anteisoheptadecanoyllipoteichoic acid (n=24), linked, glucose substituted + 0.267561 L-alanine + 0.00793966 S-Adenosyl-L-methionine + 0.193398 L-arginine + 0.148326 L-asparagine + 0.148326 L-aspartate + 41.2914 ATP + 0.00793966 calcium(2+) + 0.00793966 Chloride + 0.00858713 cardiolipin (tetraoctadecanoyl, n-C18:0) + 0.00858713 cardiolipin (14-methyl-hexadecanoyl, anteiso-C17) + 0.00858713 cardiolipin (15-methyl-hexadecanoyl, iso-C17) + 0.00793966 CoA + 0.00793966 Co2+ + 0.0261242 CTP + 0.00793966 Cu2+ + 0.056954 L-cysteine + 0.0188621 dATP + 0.00801693 dCTP + 0.00801693 dGTP + DNA replication + 0.0188621 dTTP + 0.00793966 FAD + 0.00793966 Fe2+ + 0.00793966 Fe3+ + 0.261005 L-glutamine + 0.261005 L-glutamate + 0.409331 Glycine + 0.00180606 glycerol teichoic acid (n=45), linked, unsubstituted + 0.00180606 glycerol teichoic acid (n=45), linked, D-ala substituted + 0.00180606 glycerol teichoic acid (n=45), linked, glucose substituted + 0.00793966 Reduced glutathione + 0.0424026 GTP + 41.257 H+ + 0.0819482 L-histidine + 0.00180606 Isoheptadecanoyllipoteichoic acid (n=24), linked, unsubstituted + 0.00180606 Isoheptadecanoyllipoteichoic acid (n=24), linked, N-acetyl-D-glucosamine + 0.00180606 Isoheptadecanoyllipoteichoic acid (n=24), linked, D-alanine substituted + 0.00180606 Isoheptadecanoyllipoteichoic acid (n=24), linked, glucose substituted + 0.270429 L-isoleucine + 0.00793966 potassium + 0.34746 L-leucine + 0.323695 L-lysine + 0.113498 L-methionine + 0.00793966 magnesium + 0.00793966 Mn2+ + 0.00793966 Menaquinone 8 + 0.00793966 NAD+ + 0.00793966 NADP+ + 0.00858713 phosphatidylethanolamine (dioctadecanoyl, n-C18:0) + 0.00858713 Phosphatidylethanolamine (14-methyl-hexadecanoyl, anteiso-C17) + 0.00858713 Phosphatidylethanolamine (15-methyl-hexadecanoyl, iso-C17) + 0.00858713 Phosphatidylglycerol (dioctadecanoyl, n-C18:0) + 0.00858713 Phosphatidylglycerol (14-methyl-hexadecanoyl, anteiso-C17) + 0.00858713 Phosphatidylglycerol (15-methyl-hexadecanoyl, iso-C17) + 0.176189 L-phenylalanine + 0.00793966 Protoheme + 0.161028 L-proline + Protein biosynthesis + 0.00793966 Putrescine + 0.00793966 Pyridoxal 5-phosphate + 0.00793966 Ubiquinone-8 + 0.00793966 Riboflavin + RNA transcription + 0.216753 L-serine + 0.00793966 Siroheme + 0.00793966 sulfate + 0.00793966 Spermidine + 0.00180606 Stearoyllipoteichoic acid (n=24), linked, unsubstituted + 0.00180606 Stearoyllipoteichoic acid (n=24), linked, N-acetyl-D-glucosamine + 0.00180606 Stearoyllipoteichoic acid (n=24), linked, D-alanine substituted + 0.00180606 Stearoyllipoteichoic acid (n=24), linked, glucose substituted + 0.00180606 minor teichoic acid (acetylgalactosamine glucose phosphate, n=30) + 0.00793966 5,6,7,8-Tetrahydrofolate + 0.00793966 Thiamine diphosphate + 0.186842 L-threonine + 0.0544956 L-tryptophan + 0.11104 L-tyrosine + 0.00180606 Undecaprenyl diphosphate + 0.0282247 UTP + 0.307716 L-valine + 0.00793966 Zinc → 0.00722423 Peptidoglycan polymer (n-1 subunits) + 41.257 ADP + 0.00793966 apoprotein + Produced biomass + 0.00793966 Cobinamide + 0.00793966 5,6-Dimethylbenzimidazole + 45.354 H2O + 41.2491 phosphate + 0.184904 Diphosphate | cytosol | - | - | -
ATP:(R)-Glycerate 3-Phosphotransferase Ec:2.7.1.31 | D-glycerate + ATP → 3-Phospho-D-glycerate + ADP + H+ | cytosol | 2.7.1.31 | Guyana_massiliensis_LF_3.RAST.CDS.2004 | -
ATP:AMP Phosphotransferase Ec:2.7.4.11 | dAMP(2-) + ATP ⇌ ADP + dADP | cytosol | 2.7.4.11 | Guyana_massiliensis_LF_3.RAST.CDS.1425 | -
Xanthine:NAD+ Oxidoreductase | H2O + NAD+ + Xanthine → Urate + H+ + NADH | cytosol | 1.17.1.4 | Guyana_massiliensis_LF_3.RAST.CDS.1419 and unknown gene and Guyana_massiliensis_LF_3.RAST.CDS.1418 | -
2-Deoxy-D-Ribose 1-Phosphate 1, 5-Phosphomutase Ec:5.4.2.7 | 2-Deoxy-D-ribose 1-phosphate ⇌ 2-deoxy-D-ribose 5-phosphate(2-) | cytosol | 5.4.2.7 | Guyana_massiliensis_LF_3.RAST.CDS.1487 | -
(R)-4-Phosphopantothenate:L-Cysteine Ligase Ec:6.3.2.5 | D-4-Phosphopantothenate + CTP + L-cysteine → N-((R)-4-Phosphopantothenoyl)-L-cysteine + CMP + H+ + Diphosphate | cytosol | 6.3.2.5 | Guyana_massiliensis_LF_3.RAST.CDS.1443 | -
O-Acetyl-L-homoserine acetate-lyase | Reduced thioredoxin + thiosulfate(2-) + O-Acetyl-L-homoserine ⇌ Sulfite + Oxidized thioredoxin + Acetate + H+ + L-homocysteine | cytosol | 2.5.1.49 | Guyana_massiliensis_LF_3.RAST.CDS.225 | -
Peptide-methionine thioredoxin-disulfide S-oxidoreductase | Peptide-L-methionine + H2O + Oxidized thioredoxin ⇌ Peptide-L-methionine (R)-S-oxide + Reduced thioredoxin | cytosol | - | Guyana_massiliensis_LF_3.RAST.CDS.939 | -

Genes: Guyana_massiliensis_LF_3.RAST.CDS.225, Guyana_massiliensis_LF_3.RAST.CDS.599, Guyana_massiliensis_LF_3.RAST.CDS.155, Guyana_massiliensis_LF_3.RAST.CDS.1685, Guyana_massiliensis_LF_3.RAST.CDS.1462, Guyana_massiliensis_LF_3.RAST.CDS.939, Guyana_massiliensis_LF_3.RAST.CDS.680, Guyana_massiliensis_LF_3.RAST.CDS.1906, Guyana_massiliensis_LF_3.RAST.CDS.2004, Guyana_massiliensis_LF_3.RAST.CDS.1425, Guyana_massiliensis_LF_3.RAST.CDS.1419, Guyana_massiliensis_LF_3.RAST.CDS.1418, Guyana_massiliensis_LF_3.RAST.CDS.1487, Guyana_massiliensis_LF_3.RAST.CDS.1443